Glycerophospholipid metabolism in an organism or community that the file does not name
Subsystem of HMR_ecModel (SysBioChalmers/EnzymeConstrained_humanModels), a genome-scale metabolic model of an organism or community that the file does not name. It holds 10 reactions.
The model file names no subsystems; reactions are grouped by the subsystem or pathway that their identifiers have in BiGG, VMH, KEGG or MetaCyc, so a group may be only a fragment of its pathway.

- H2O + PGP-CL pool -> PG-CL pool + Pi in the mitochondria. HMR_0584 (EC 3.1.3.27), no gene assigned.
- ethanolamine -> acetaldehyde + NH3 in the cytosol. HMR_0647 (EC 4.3.1.7), no gene assigned.
- 1-alkyl-2-acylglycerophosphoethanolamine + H+ + NADPH + O2 -> 2 H2O + NADP+ + O-1-alk-1-enyl-2-acyl-sn-glycero-3-phosphoethanolamine in the cytosol. HMR_7601 (EC 1.14.99.19), no gene assigned.
- 1-radyl-2-acyl-sn-glycero-3-phosphocholine + H2O -> 1-alkyl-2-lysoglycerol-3-phosphocholine + fatty acid-LD-TG2 pool in the cytosol. HMR_8522, no gene assigned.
- 1-alkyl-2-lysoglycerol-3-phosphocholine + acetyl-CoA -> 2-acetyl-1-alkyl-sn-glycero-3-phosphocholine + CoA in the cytosol. HMR_8521, no gene assigned.
- alkyl-glycerone-3-phosphate + fatty acid-LD-TG2 pool -> 2-acyl-1-alkyl-sn-glycero-3-phosphate + H2O in the cytosol. HMR_7597, no gene assigned.
- CDP-glycerol + H2O -> CMP + sn-glycerol-3-phosphate in the cytosol. HMR_0484, no gene assigned.
- CMP + sn-glycerol-3-phosphate -> CDP-glycerol + H2O in the cytosol. (reversible), no gene assigned.
- 1-alkyldihydroxyacetone-phosphate + H+ + NADPH -> alkyl-glycerone-3-phosphate + NADP+ in the cytosol. HMR_8423, no gene assigned.
- alkyl-glycerone-3-phosphate + NADP+ -> 1-alkyldihydroxyacetone-phosphate + H+ + NADPH in the cytosol. (reversible), no gene assigned.